# Biosynthesis of cofactors - Bacillus licheniformis DSM 13 = ATCC 14580 (part 1 of 2)
KEGG pathway bld01240
Organism: Bacillus licheniformis DSM 13 = ATCC 14580 (Prokaryotes > Bacteria > Bacilli > Bacillus)
Genes are placed on KEGG's reference pathway by orthology. The organism may not use every step.
Class: Pathway map

Riboflavin biosynthesis, plants and bacteria, GTP => riboflavin/FMN/FAD (module M00125, complete in this genome):
1) GTP => 2,5-Diamino-6-(5-phospho-D-ribosylamino)pyrimidin-4(3H)-one. GTP + 4 H2O <=> Formate + 2,5-Diamino-6-(5-phospho-D-ribosylamino)pyrimidin-4(3H)-one + 2 Orthophosphate (R00425, EC 3.5.4.25). Catalysed by 3,4-dihydroxy 2-butanone 4-phosphate synthase / GTP cyclohydrolase II: ribA (BLi02473).
2) 2,5-Diamino-6-(5-phospho-D-ribosylamino)pyrimidin-4(3H)-one => 5-Amino-6-(5'-phosphoribosylamino)uracil. 2,5-Diamino-6-(5-phospho-D-ribosylamino)pyrimidin-4(3H)-one + H2O <=> 5-Amino-6-(5'-phosphoribosylamino)uracil + Ammonia (R03459, EC 3.5.4.26). Catalysed by diaminohydroxyphosphoribosylaminopyrimidine deaminase / 5-amino-6-(5-phosphoribosylamino)uracil reductase: ribD (BLi02475).
3) 5-Amino-6-(5'-phosphoribosylamino)uracil => 5-Amino-6-(5'-phospho-D-ribitylamino)uracil. 5-Amino-6-(5'-phospho-D-ribitylamino)uracil + NADP+ <=> 5-Amino-6-(5'-phosphoribosylamino)uracil + NADPH + H+ (R03458, EC 1.1.1.193). Catalysed by diaminohydroxyphosphoribosylaminopyrimidine deaminase / 5-amino-6-(5-phosphoribosylamino)uracil reductase: ribD.
4) 5-Amino-6-(5'-phospho-D-ribitylamino)uracil => 5-Amino-6-(1-D-ribitylamino)uracil. 5-Amino-6-(5'-phospho-D-ribitylamino)uracil + H2O <=> 5-Amino-6-(1-D-ribitylamino)uracil + Orthophosphate (R07280, EC 3.1.3.104). Catalysed by 5-amino-6-(5-phospho-D-ribitylamino)uracil phosphatase: ycsE (BLi00497), yitU (BLi01203), ywtE (BLi03834).
5) New starting compound: D-Ribulose 5-phosphate => L-3,4-Dihydroxybutan-2-one 4-phosphate. D-Ribulose 5-phosphate <=> L-3,4-Dihydroxybutan-2-one 4-phosphate + Formate (R07281, EC 4.1.99.12). Catalysed by 3,4-dihydroxy 2-butanone 4-phosphate synthase / GTP cyclohydrolase II: ribA.
6) 5-Amino-6-(1-D-ribitylamino)uracil + L-3,4-Dihydroxybutan-2-one 4-phosphate => 6,7-Dimethyl-8-(D-ribityl)lumazine. 5-Amino-6-(1-D-ribitylamino)uracil + L-3,4-Dihydroxybutan-2-one 4-phosphate <=> 6,7-Dimethyl-8-(D-ribityl)lumazine + 2 H2O + Orthophosphate (R04457, EC 2.5.1.78). Catalysed by 6,7-dimethyl-8-ribityllumazine synthase: ribH (BLi02472).
7) 6,7-Dimethyl-8-(D-ribityl)lumazine => Riboflavin. 2 6,7-Dimethyl-8-(D-ribityl)lumazine <=> Riboflavin + 5-Amino-6-(1-D-ribitylamino)uracil (R00066, EC 2.5.1.9). Catalysed by riboflavin synthase: ribE (BLi02474).
8) Riboflavin => FMN. ATP + Riboflavin <=> ADP + FMN (R00549, EC 2.7.1.26). Catalysed by riboflavin kinase / FMN adenylyltransferase: ribC (BLi01892).
9) FMN => FAD. ATP + FMN <=> Diphosphate + FAD (R00161, EC 2.7.7.2). Catalysed by riboflavin kinase / FMN adenylyltransferase: ribC.

Menaquinone biosynthesis, chorismate (+ polyprenyl-PP) => menaquinol (module M00116, complete in this genome):
1) Chorismate <=> Isochorismate (R01717, EC 5.4.4.2). Catalysed by menaquinone-specific isochorismate synthase: menF (BLi03223).
2) Isochorismate => 2-Succinyl-5-enolpyruvyl-6-hydroxy-3-cyclohexene-1-carboxylate. Isochorismate + 2-Oxoglutarate <=> 2-Succinyl-5-enolpyruvyl-6-hydroxy-3-cyclohexene-1-carboxylate + CO2 (R08165, EC 2.2.1.9). Catalysed by 2-succinyl-5-enolpyruvyl-6-hydroxy-3-cyclohexene-1-carboxylate synthase: menD (BLi03222).
3) 2-Succinyl-5-enolpyruvyl-6-hydroxy-3-cyclohexene-1-carboxylate => (1R,6R)-6-Hydroxy-2-succinylcyclohexa-2,4-diene-1-carboxylate. 2-Succinyl-5-enolpyruvyl-6-hydroxy-3-cyclohexene-1-carboxylate <=> (1R,6R)-6-Hydroxy-2-succinylcyclohexa-2,4-diene-1-carboxylate + Pyruvate (R08166, EC 4.2.99.20). Catalysed by 2-succinyl-6-hydroxy-2,4-cyclohexadiene-1-carboxylate synthase: ytxM (BLi03221).
4) (1R,6R)-6-Hydroxy-2-succinylcyclohexa-2,4-diene-1-carboxylate => 2-Succinylbenzoate. 2-Succinylbenzoate + H2O <=> (1R,6R)-6-Hydroxy-2-succinylcyclohexa-2,4-diene-1-carboxylate (R04031, EC 4.2.1.113). Catalysed by o-succinylbenzoate synthase: menC (BLi03218).
5) 2-Succinylbenzoate => 2-Succinylbenzoyl-CoA. ATP + 2-Succinylbenzoate + CoA <=> AMP + Diphosphate + 2-Succinylbenzoyl-CoA (R04030, EC 6.2.1.26). Catalysed by o-succinylbenzoate---CoA ligase: menE (BLi03219).
6) 2-Succinylbenzoyl-CoA => 1,4-Dihydroxy-2-naphthoyl-CoA. 2-Succinylbenzoyl-CoA <=> 1,4-Dihydroxy-2-naphthoyl-CoA + H2O (R07263, EC 4.1.3.36). Catalysed by naphthoate synthase: menB (BLi03220).
7) 1,4-Dihydroxy-2-naphthoyl-CoA => 1,4-Dihydroxy-2-naphthoate. 1,4-Dihydroxy-2-naphthoyl-CoA + H2O <=> 1,4-Dihydroxy-2-naphthoate + CoA (R07262, EC 3.1.2.28). Catalysed by 1,4-dihydroxy-2-naphthoyl-CoA hydrolase: yuxO (BLi03352).
8) 1,4-Dihydroxy-2-naphthoate + all-trans-Polyprenyl diphosphate => Demethylmenaquinol. all-trans-Polyprenyl diphosphate + 1,4-Dihydroxy-2-naphthoate <=> Demethylmenaquinol + Diphosphate + CO2 (R10757, EC 2.5.1.74). Catalysed by 1,4-dihydroxy-2-naphthoate polyprenyltransferase: menA (BLi03224).
9) Demethylmenaquinol => Menaquinol. Demethylmenaquinol + S-Adenosyl-L-methionine <=> Menaquinol + S-Adenosyl-L-homocysteine (R09736, EC 2.1.1.163). Catalysed by demethylmenaquinone methyltransferase / 2-methoxy-6-polyprenyl-1,4-benzoquinol methylase: menH (BLi02410).

Heme biosynthesis, bacteria, glutamyl-tRNA => coproporphyrin III => heme (module M00926, complete in this genome):
1) L-Glutamyl-tRNA(Glu) => (S)-4-Amino-5-oxopentanoate. L-Glutamyl-tRNA(Glu) + NADPH + H+ <=> (S)-4-Amino-5-oxopentanoate + tRNA(Glu) + NADP+ (R04109, EC 1.2.1.70). Catalysed by glutamyl-tRNA reductase: hemA (BLi02947).
2) (S)-4-Amino-5-oxopentanoate => 5-Aminolevulinate. 5-Aminolevulinate <=> (S)-4-Amino-5-oxopentanoate (R02272, EC 5.4.3.8). Catalysed by glutamate-1-semialdehyde 2,1-aminomutase: gsaB (BLi00898), hemL (BLi02942).
3) 5-Aminolevulinate => Porphobilinogen. 2 5-Aminolevulinate <=> Porphobilinogen + 2 H2O (R00036, EC 4.2.1.24). Catalysed by porphobilinogen synthase: hemB (BLi02943).
4) Porphobilinogen => Hydroxymethylbilane. 4 Porphobilinogen + H2O <=> Hydroxymethylbilane + 4 Ammonia (R00084, EC 2.5.1.61). Catalysed by hydroxymethylbilane synthase: hemC (BLi02945).
5) Hydroxymethylbilane => Uroporphyrinogen III. Hydroxymethylbilane <=> Uroporphyrinogen III + H2O (R03165, EC 4.2.1.75). Catalysed by uroporphyrinogen-III synthase: yjjA (BLi02842), hemD (BLi02944); uroporphyrinogen III methyltransferase / synthase: nasF (BLi00486).
6) Uroporphyrinogen III => Coproporphyrinogen III. Uroporphyrinogen III <=> Coproporphyrinogen III + 4 CO2 (R03197, EC 4.1.1.37). Catalysed by uroporphyrinogen decarboxylase: hemE (BLi01092).
7) Coproporphyrinogen III => Coproporphyrin III. Coproporphyrinogen III + 3 Oxygen <=> Coproporphyrin III + 3 Hydrogen peroxide (R04178, EC 1.3.3.15). Catalysed by protoporphyrinogen/coproporphyrinogen III oxidase: hemY (BLi01094).
8) Coproporphyrin III => Fe-coproporphyrin III. Fe-coproporphyrin III + 2 H+ <=> Coproporphyrin III + Fe2+ (R11329, EC 4.99.1.9). Catalysed by protoporphyrin/coproporphyrin ferrochelatase: hemH1 (BLi01093), hemH2 (BLi04115).
9) Fe-coproporphyrin III => Heme. Fe-coproporphyrin III + 2 Hydrogen peroxide <=> Heme + 2 CO2 + 4 H2O (R11522, EC 1.3.98.5). Catalysed by hydrogen peroxide-dependent heme synthase: ywfI (BLi03998).

Thiamine biosynthesis, prokaryotes, AIR (+ DXP/glycine) => TMP/TPP (module M00895, complete in this genome):
1) Sulfur-carrier protein => Adenylyl-[sulfur-carrier protein]. Sulfur-carrier protein + ATP <=> Adenylyl-[sulfur-carrier protein] + Diphosphate (R07459, EC 2.7.7.73). Catalysed by sulfur carrier protein ThiS adenylyltransferase: thiF (BLi01264).
2) Adenylyl-[sulfur-carrier protein] => Thiocarboxy-[sulfur-carrier protein]. [Enzyme]-S-sulfanylcysteine + Adenylyl-[sulfur-carrier protein] + Reduced acceptor <=> AMP + Thiocarboxy-[sulfur-carrier protein] + [Enzyme]-cysteine + Acceptor (R07461, EC 2.8.1.4). Catalysed by tRNA uracil 4-sulfurtransferase: ytbJ (BLi03100).
3) New starting compound: Glycine => Iminoglycine. Glycine + Oxygen <=> Iminoglycine + Hydrogen peroxide (R07463, EC 1.4.3.19). Catalysed by glycine oxidase: thiO (BLi01261).
4) 1-Deoxy-D-xylulose 5-phosphate + Iminoglycine + Thiocarboxy-[sulfur-carrier protein] => 2-[(2R,5Z)-2-Carboxy-4-methylthiazol-5(2H)-ylidene]ethyl phosphate. 1-Deoxy-D-xylulose 5-phosphate + Iminoglycine + Thiocarboxy-[sulfur-carrier protein] <=> 2-[(2R,5Z)-2-Carboxy-4-methylthiazol-5(2H)-ylidene]ethyl phosphate + Sulfur-carrier protein + 2 H2O (R10247, EC 2.8.1.10). Catalysed by thiazole synthase: thiG (BLi01263).
5) 2-[(2R,5Z)-2-Carboxy-4-methylthiazol-5(2H)-ylidene]ethyl phosphate <=> 2-(2-Carboxy-4-methylthiazol-5-yl)ethyl phosphate (R09977, EC 5.3.99.10). Catalysed by thiazole tautomerase (transcriptional regulator TenI): tenI (BLi01260).
6) New starting compound: Aminoimidazole ribotide => 4-Amino-2-methyl-5-(phosphooxymethyl)pyrimidine. Aminoimidazole ribotide + S-Adenosyl-L-methionine <=> 4-Amino-2-methyl-5-(phosphooxymethyl)pyrimidine + 5'-Deoxyadenosine + L-Methionine + Formate + CO (R03472, EC 4.1.99.17). Catalysed by phosphomethylpyrimidine synthase: thiC (BLi00940).
7) 4-Amino-2-methyl-5-(phosphooxymethyl)pyrimidine => 4-Amino-5-hydroxymethyl-2-methylpyrimidine diphosphate. ATP + 4-Amino-2-methyl-5-(phosphooxymethyl)pyrimidine <=> ADP + 4-Amino-5-hydroxymethyl-2-methylpyrimidine diphosphate (R04509, EC 2.7.4.7). Catalysed by hydroxymethylpyrimidine/phosphomethylpyrimidine kinase: thiD (BLi01265).
8) 4-Amino-5-hydroxymethyl-2-methylpyrimidine diphosphate + 2-(2-Carboxy-4-methylthiazol-5-yl)ethyl phosphate => Thiamin monophosphate. 4-Amino-5-hydroxymethyl-2-methylpyrimidine diphosphate + 2-(2-Carboxy-4-methylthiazol-5-yl)ethyl phosphate <=> Thiamin monophosphate + Diphosphate + CO2 (R10712, EC 2.5.1.3). Catalysed by thiamine-phosphate pyrophosphorylase: thiE (BLi04051).
9) Thiamin monophosphate => Thiamin diphosphate. ATP + Thiamin monophosphate <=> ADP + Thiamin diphosphate (R00617, EC 2.7.4.16). Catalysed by thiamine-monophosphate kinase: thiL (BLi00611).

Siroheme biosynthesis, glutamyl-tRNA => siroheme (module M00846, complete in this genome):
1) L-Glutamyl-tRNA(Glu) => (S)-4-Amino-5-oxopentanoate. Reaction R04109 (hemA), as in step 1 of module M00926.
2) (S)-4-Amino-5-oxopentanoate => 5-Aminolevulinate. Reaction R02272 (gsaB, hemL), as in step 2 of module M00926.
3) 5-Aminolevulinate => Porphobilinogen. Reaction R00036 (hemB), as in step 3 of module M00926.
4) Porphobilinogen => Hydroxymethylbilane. Reaction R00084 (hemC), as in step 4 of module M00926.
5) Hydroxymethylbilane => Uroporphyrinogen III. Reaction R03165 (yjjA, hemD, nasF), as in step 5 of module M00926.
6) Uroporphyrinogen III => Precorrin 2. 2 S-Adenosyl-L-methionine + Uroporphyrinogen III <=> 2 S-Adenosyl-L-homocysteine + Precorrin 2 (R03194, EC 2.1.1.107). Catalysed by uroporphyrin-III C-methyltransferase: cysG (BLi01782); uroporphyrinogen III methyltransferase / synthase: nasF.
7) Precorrin 2 => Sirohydrochlorin. Precorrin 2 + NAD+ <=> Sirohydrochlorin + NADH + H+ (R03947, EC 1.3.1.76). Catalysed by precorrin-2 dehydrogenase: sirC (BLi01784).
8) Sirohydrochlorin => Siroheme. Siroheme + 2 H+ <=> Fe2+ + Sirohydrochlorin (R02864, EC 4.99.1.4). Catalysed by sirohydrochlorin ferrochelatase: sirB (BLi01783).

Tetrahydrofolate biosynthesis, GTP => THF (module M00126, complete in this genome):
1) GTP => Formamidopyrimidine nucleoside triphosphate. GTP + H2O <=> Formamidopyrimidine nucleoside triphosphate (R00428, EC 3.5.4.16). Catalysed by GTP cyclohydrolase IA: folE (BLi02413); GTP cyclohydrolase IB: folE2 (BLi00762).
2) Formamidopyrimidine nucleoside triphosphate => 2,5-Diaminopyrimidine nucleoside triphosphate. Formamidopyrimidine nucleoside triphosphate + H2O <=> 2,5-Diaminopyrimidine nucleoside triphosphate + Formate (R05046, EC 3.5.4.16). Catalysed by GTP cyclohydrolase IA: folE; GTP cyclohydrolase IB: folE2.
3) 2,5-Diaminopyrimidine nucleoside triphosphate <=> 2,5-Diamino-6-(5'-triphosphoryl-3',4'-trihydroxy-2'-oxopentyl)-amino-4-oxopyrimidine (R05048, EC 3.5.4.16). Catalysed by GTP cyclohydrolase IA: folE; GTP cyclohydrolase IB: folE2.
4) 2,5-Diamino-6-(5'-triphosphoryl-3',4'-trihydroxy-2'-oxopentyl)-amino-4-oxopyrimidine => 7,8-Dihydroneopterin 3'-triphosphate. 7,8-Dihydroneopterin 3'-triphosphate + H2O <=> 2,5-Diamino-6-(5'-triphosphoryl-3',4'-trihydroxy-2'-oxopentyl)-amino-4-oxopyrimidine (R04639, EC 3.5.4.16). Catalysed by GTP cyclohydrolase IA: folE; GTP cyclohydrolase IB: folE2.
5) 7,8-Dihydroneopterin 3'-triphosphate => Dihydroneopterin phosphate. Reaction R04638. No gene is listed for this step.
6) Dihydroneopterin phosphate => 7,8-Dihydroneopterin. Reaction R04621. No gene is listed for this step.
  Alternative to steps 5-6: 7,8-Dihydroneopterin 3'-triphosphate => 7,8-Dihydroneopterin. 7,8-Dihydroneopterin 3'-triphosphate + 3 H2O <=> 7,8-Dihydroneopterin + 3 Orthophosphate (R04620, EC 3.1.3.1). Catalysed by alkaline phosphatase: phoB (BLi02565); alkaline phosphatase D: phoD (BLi00281), BLi03038.
7) 7,8-Dihydroneopterin => 6-(Hydroxymethyl)-7,8-dihydropterin. 7,8-Dihydroneopterin <=> Glycolaldehyde + 6-(Hydroxymethyl)-7,8-dihydropterin (R03504, EC 4.1.2.25). Catalysed by 7,8-dihydroneopterin aldolase/epimerase/oxygenase: folB (BLi00094).
8) 6-(Hydroxymethyl)-7,8-dihydropterin => 6-Hydroxymethyl-7,8-dihydropterin diphosphate. ATP + 6-(Hydroxymethyl)-7,8-dihydropterin <=> AMP + 6-Hydroxymethyl-7,8-dihydropterin diphosphate (R03503, EC 2.7.6.3). Catalysed by 2-amino-4-hydroxy-6-hydroxymethyldihydropteridine diphosphokinase: folK (BLi00095).
9) From the product of step 7: 6-(Hydroxymethyl)-7,8-dihydropterin => Dihydropteroate. 6-(Hydroxymethyl)-7,8-dihydropterin + 4-Aminobenzoate <=> Dihydropteroate + H2O (R03066, EC 2.5.1.15). Catalysed by dihydropteroate synthase: sul (BLi00093).
10) From the product of step 8: 6-Hydroxymethyl-7,8-dihydropterin diphosphate => Dihydropteroate. 6-Hydroxymethyl-7,8-dihydropterin diphosphate + 4-Aminobenzoate <=> Diphosphate + Dihydropteroate (R03067, EC 2.5.1.15). Catalysed by dihydropteroate synthase: sul.
11) Dihydropteroate => Dihydrofolate. ATP + Dihydropteroate + L-Glutamate <=> ADP + Orthophosphate + Dihydrofolate (R02237, EC 6.3.2.12, 6.3.2.17). Catalysed by dihydrofolate synthase / folylpolyglutamate synthase: folC (BLi02937).
12) Dihydrofolate <=> Tetrahydrofolate. Tetrahydrofolate + NAD+ <=> Dihydrofolate + NADH + H+ (R00936, EC 1.5.1.3). Catalysed by dihydrofolate reductase: dfrA (BLi02319). Alternatively: Tetrahydrofolate + NADP+ <=> Dihydrofolate + NADPH + H+ (R00939, EC 1.5.1.3). Catalysed by dihydrofolate reductase: dfrA.

Pyrimidine ribonucleotide biosynthesis, UMP => UDP/UTP,CDP/CTP (module M00052, complete in this genome):
1) UMP <=> UDP. ATP + UMP <=> ADP + UDP (R00158, EC 2.7.4.22). Catalysed by uridylate kinase: pyrH (BLi01872).
2) UDP <=> UTP. ATP + UDP <=> ADP + UTP (R00156, EC 2.7.4.6). Catalysed by nucleoside-diphosphate kinase: ndk (BLi02408).
3) UTP => CTP. ATP + UTP + Ammonia <=> ADP + Orthophosphate + CTP (R00571, EC 6.3.4.2). Catalysed by CTP synthase: pyrG (BLi03963). Alternatively: ATP + UTP + L-Glutamine + H2O <=> ADP + Orthophosphate + CTP + L-Glutamate (R00573, EC 6.3.4.2). Catalysed by CTP synthase: pyrG.
4) CTP <=> CDP. ATP + CDP <=> ADP + CTP (R00570, EC 2.7.4.6). Catalysed by nucleoside-diphosphate kinase: ndk.

NAD biosynthesis, aspartate => quinolinate => NAD (module M00115, complete in this genome):
1) L-Aspartate => Iminoaspartate. L-Aspartate + Oxygen <=> Iminoaspartate + Hydrogen peroxide (R00481, EC 1.4.3.16). Catalysed by L-aspartate oxidase: nadB (BLi02914).
2) Iminoaspartate => Quinolinate. Quinolinate + 2 H2O + Orthophosphate <=> Iminoaspartate + Glycerone phosphate (R04292, EC 2.5.1.72). Catalysed by quinolinate synthase: nadA (BLi02912).
3) Quinolinate => Nicotinate D-ribonucleotide. Nicotinate D-ribonucleotide + Diphosphate + CO2 <=> Quinolinate + 5-Phospho-alpha-D-ribose 1-diphosphate (R03348, EC 2.4.2.19). Catalysed by nicotinate-nucleotide pyrophosphorylase (carboxylating): nadC (BLi02913).
4) Nicotinate D-ribonucleotide => Deamino-NAD+. ATP + Nicotinate D-ribonucleotide <=> Diphosphate + Deamino-NAD+ (R03005, EC 2.7.7.18). Catalysed by nicotinate-nucleotide adenylyltransferase: nadD (BLi02757).
5) Deamino-NAD+ => NAD+. ATP + Deamino-NAD+ + Ammonia <=> AMP + Diphosphate + NAD+ (R00189, EC 6.3.1.5). Catalysed by NAD+ synthase: nadE (BLi00370).

Pantothenate biosynthesis, valine/L-aspartate => pantothenate (module M00119, complete in this genome):
1) L-Valine <=> 3-Methyl-2-oxobutanoic acid. L-Valine + 2-Oxoglutarate <=> 3-Methyl-2-oxobutanoic acid + L-Glutamate (R01214, EC 2.6.1.42). Catalysed by branched-chain amino acid aminotransferase: BLi02962, ywaA (BLi04084).
2) 3-Methyl-2-oxobutanoic acid => 2-Dehydropantoate. 5,10-Methylenetetrahydrofolate + 3-Methyl-2-oxobutanoic acid + H2O <=> Tetrahydrofolate + 2-Dehydropantoate (R01226, EC 2.1.2.11). Catalysed by 3-methyl-2-oxobutanoate hydroxymethyltransferase: panB (BLi02378).
3) 2-Dehydropantoate => (R)-Pantoate. (R)-Pantoate + NADP+ <=> 2-Dehydropantoate + NADPH + H+ (R02472, EC 1.1.1.169). Catalysed by 2-dehydropantoate 2-reductase: ylbQ (BLi01728).
4) New starting compound: L-Aspartate => beta-Alanine. L-Aspartate <=> beta-Alanine + CO2 (R00489, EC 4.1.1.11). Catalysed by aspartate 1-decarboxylase: panD (BLi02376).
5) (R)-Pantoate + beta-Alanine => Pantothenate. ATP + (R)-Pantoate + beta-Alanine <=> AMP + Diphosphate + Pantothenate (R02473, EC 6.3.2.1). Catalysed by pantoate--beta-alanine ligase: panC (BLi02377).

Coenzyme A biosynthesis, pantothenate => CoA (module M00120, complete in this genome):
1) Pantothenate => D-4'-Phosphopantothenate. ATP + Pantothenate <=> ADP + D-4'-Phosphopantothenate (R03018, EC 2.7.1.33). Catalysed by type I pantothenate kinase: coaA (BLi02540); type III pantothenate kinase: coaX (BLi00086).
2) D-4'-Phosphopantothenate => (R)-4'-Phosphopantothenoyl-L-cysteine. CTP + D-4'-Phosphopantothenate + L-Cysteine <=> CMP + Diphosphate + (R)-4'-Phosphopantothenoyl-L-cysteine (R04231, EC 6.3.2.5). Catalysed by phosphopantothenoylcysteine decarboxylase / phosphopantothenate---cysteine ligase: yloY (BLi01791).
3) (R)-4'-Phosphopantothenoyl-L-cysteine => Pantetheine 4'-phosphate. (R)-4'-Phosphopantothenoyl-L-cysteine <=> Pantetheine 4'-phosphate + CO2 (R03269, EC 4.1.1.36). Catalysed by phosphopantothenoylcysteine decarboxylase / phosphopantothenate---cysteine ligase: yloY.
4) Pantetheine 4'-phosphate => Dephospho-CoA. ATP + Pantetheine 4'-phosphate <=> Diphosphate + Dephospho-CoA (R03035, EC 2.7.7.3). Catalysed by pantetheine-phosphate adenylyltransferase: ylbI (BLi01719).
5) Dephospho-CoA => CoA. ATP + Dephospho-CoA <=> ADP + CoA (R00130, EC 2.7.1.24). Catalysed by dephospho-CoA kinase: ytaG (BLi03054).

Biotin biosynthesis, pimeloyl-ACP/CoA => biotin (module M00123, complete in this genome):
1) Pimeloyl-[acyl-carrier protein] => 8-Amino-7-oxononanoate. Pimeloyl-[acyl-carrier protein] + L-Alanine <=> 8-Amino-7-oxononanoate + Acyl-carrier protein + CO2 (R10124, EC 2.3.1.47). Catalysed by 8-amino-7-oxononanoate synthase: bioF (BLi00768).
2) New starting compound: Pimeloyl-CoA => 8-Amino-7-oxononanoate. Pimeloyl-CoA + L-Alanine <=> 8-Amino-7-oxononanoate + CoA + CO2 (R03210, EC 2.3.1.47). Catalysed by 8-amino-7-oxononanoate synthase: bioF.
3) 8-Amino-7-oxononanoate => 7,8-Diaminononanoate. Reaction R03231. No gene is listed for this step.
  Alternative to step 3: 8-Amino-7-oxononanoate => 7,8-Diaminononanoate. L-Lysine + 8-Amino-7-oxononanoate <=> L-2-Aminoadipate 6-semialdehyde + 7,8-Diaminononanoate (R10699, EC 2.6.1.105). Catalysed by lysine---8-amino-7-oxononanoate aminotransferase: bioA (BLi00767).
4) 7,8-Diaminononanoate => Dethiobiotin. ATP + 7,8-Diaminononanoate + CO2 <=> ADP + Orthophosphate + Dethiobiotin (R03182, EC 6.3.3.3). Catalysed by dethiobiotin synthetase: bioD (BLi00769).
5) Dethiobiotin => Biotin. Dethiobiotin + Sulfur donor + 2 S-Adenosyl-L-methionine + 2 e- + 2 H+ <=> Biotin + 2 L-Methionine + 2 5'-Deoxyadenosine (R01078, EC 2.8.1.6). Catalysed by biotin synthase: bioB (BLi00770).

Molybdenum cofactor biosynthesis, GTP => molybdenum cofactor (module M00880, complete in this genome):
1) GTP => (8S)-3',8-Cyclo-7,8-dihydroguanosine 5'-triphosphate. GTP + S-Adenosyl-L-methionine + Reduced acceptor <=> (8S)-3',8-Cyclo-7,8-dihydroguanosine 5'-triphosphate + 5'-Deoxyadenosine + L-Methionine + Acceptor (R09394, EC 4.1.99.22). Catalysed by GTP 3',8-cyclase: moaA (BLi03915).
2) (8S)-3',8-Cyclo-7,8-dihydroguanosine 5'-triphosphate => Precursor Z. (8S)-3',8-Cyclo-7,8-dihydroguanosine 5'-triphosphate + H2O <=> Precursor Z + Diphosphate (R11372, EC 4.6.1.17). Catalysed by cyclic pyranopterin monophosphate synthase: moaC (BLi00617).
